Generated by homology with MetaCyc database (JunGeng/Microbiota-D3): 4-deoxy-L-threo-hex-4-enopyranuronate degradation
Organism: Turicibacter sanguinis
4 reactions and 4 genes.

1. 2-keto-3-deoxygluconate kinase;2-dehydro-3-deoxygluconokinase;2-keto-3-deoxy-gluconate kinase;2-dehydro-3-deoxy-D-gluconate kinase;2-dehydro-3-deoxygluconate kinase, EC 2.7.1.178, 2.7.1.45
   2-dehydro-3-deoxy-D-gluconate + ATP → 2-dehydro-3-deoxy-D-gluconate 6-phosphate + ADP + H+  (system)
   Genes: WP_055276748.1
   Rhea 14798; KEGG R01541

2. 2-dehydro-3-deoxy-D-gluconate-6-phosphate aldolase;2-keto-3-deoxygluconate 6-phosphate aldolase;2-dehydro-3-deoxy-phosphogluconate aldolase;2-dehydro-3-deoxy-D-gluconate-6-phosphate D-glyceraldehyde-3-phosphate-lyase (pyruvate-forming), EC 4.1.2.55, 4.1.2.14
   2-dehydro-3-deoxy-D-gluconate 6-phosphate → D-glyceraldehyde 3-phosphate + pyruvate  (system)
   Genes: WP_055244609.1
   Rhea 17090; KEGG R05605

3. 5-dehydro-4-deoxy-D-glucuronate isomerase;4-deoxy-L-threo-5-hexosulose-uronate ketol-isomerase, EC 5.3.1.17
   5-dehydro-4-deoxy-D-glucuronate ⇌ 3-deoxy-D-glycero-2,5-hexodiulosonate  (system)
   Genes: WP_055276750.1
   Rhea 23899; KEGG R04383

4. 2,5-didehydro-3-deoxy-L-galactonate 5-reductase;2-dehydro-3-deoxy-D-gluconate 5-dehydrogenase;2-keto-3-deoxy-D-gluconate dehydrogenase, EC 1.1.1.127
   2-dehydro-3-deoxy-D-gluconate + NAD+ ⇌ 3-deoxy-D-glycero-2,5-hexodiulosonate + NADH + H+  (system)
   Genes: WP_055276746.1
   Rhea 24235; KEGG R01542